One subsystem of Lactobacillus rhamnosus strain GR-1 (Tjmoutinho/Lactobacillus), a genome-scale metabolic model of Lacticaseibacillus rhamnosus: 45 reactions and 39 genes.
The model file names no subsystems; reactions are grouped by the subsystem or pathway that their identifiers have in BiGG, VMH, KEGG or MetaCyc, so a group may be only a fragment of its pathway.

- ATP + CMP + H+ ⇌ ADP + CDP in the cytosol. ATP:CMP phosphotransferase (EC 2.7.4.14, 2.7.4.25), encoded by 47715_._331_._peg_._2558.
- CDP + trdrd → H2O + dCDP + trdox in the cytosol. 2'-Deoxycytidine diphosphate:oxidized-thioredoxin 2'-oxidoreductase (EC 1.17.4.1), encoded by 47715_._331_._peg_._2904 and 47715_._331_._peg_._514 and 47715_._331_._peg_._515.
- ATP + dCDP ⇌ ADP + dCTP in the cytosol. ATP:dCDP phosphotransferase (EC 2.7.4.6), encoded by 47715_._331_._peg_._2914.
- 2 H2O + dCTP ⇌ PPi + NH3 + H+ + dUMP in the cytosol. dCTP aminohydrolase (dUMP-forming) (EC 3.5.4.30), encoded by 47715_._331_._peg_._601.
- ATP + Deoxyuridine ⇌ ADP + H+ + dUMP in the cytosol. ATP:deoxyuridine 5'-phosphotransferase (EC 2.7.1.21), encoded by 47715_._331_._peg_._1873.
- ATP + H+ + dUMP ⇌ ADP + dUDP in the cytosol. ATP:dUMP phosphotransferase (EC 2.7.4.4, 2.7.4.9), encoded by 47715_._331_._peg_._726.
- ATP + dUDP ⇌ ADP + dUTP in the cytosol. ATP:dUDP phosphotransferase (EC 2.7.4.6), encoded by 47715_._331_._peg_._2914.
- H2O + dUTP → PPi + 2 H+ + dUMP in the cytosol. dUTP nucleotidohydrolase (EC 3.6.1.19, 3.6.1.23), encoded by 47715_._331_._peg_._2788 or 47715_._331_._peg_._2145.
- 5-10-Methylenetetrahydrofolate + dUMP → dTMP + Dihydrofolate in the cytosol. 5,10-Methylenetetrahydrofolate:dUMP C-methyltransferase (EC 2.1.1.45), encoded by 47715_._331_._peg_._2567 or 47715_._331_._peg_._454.
- ATP + Thymidine ⇌ ADP + H+ + dTMP in the cytosol. ATP:thymidine 5'-phosphotransferase (EC 2.7.1.21), encoded by 47715_._331_._peg_._1873.
- ATP + H+ + dTMP ⇌ ADP + dTDP in the cytosol. ATP:dTMP phosphotransferase (EC 2.7.4.12, 2.7.4.13, 2.7.4.9), encoded by 47715_._331_._peg_._959.
- ATP + dTDP ⇌ ADP + TTP in the cytosol. ATP:dTDP phosphotransferase (EC 2.7.4.6), encoded by 47715_._331_._peg_._2914.
- ATP + H+ + dCMP ⇌ ADP + dCDP in the cytosol. ATP:dCMP phosphotransferase (EC 2.7.4.14, 2.7.4.25), encoded by 47715_._331_._peg_._2558.
- NADPH + H+ + trdox ⇌ NADP + trdrd in the cytosol. NADPH:oxidized-thioredoxin oxidoreductase (EC 1.6.4.5, 1.8.1.9), encoded by 47715_._331_._peg_._2095 or 47715_._331_._peg_._2828.
- CTP + trdrd → H2O + dCTP + trdox in the cytosol. 2'-Deoxyuridine 5'-triphosphate:oxydized-thioredoxin 2'-oxidoreductase (EC 1.17.4.2), encoded by 47715_._331_._peg_._216.
- UTP + trdrd → H2O + dUTP + trdox in the cytosol. 2'-Deoxyuridine 5'-triphosphate:oxydized-thioredoxin 2'-oxidoreductase (EC 1.17.4.2), encoded by 47715_._331_._peg_._216.
- UDP + trdrd → H2O + dUDP + trdox in the cytosol. 2'-Deoxyuridine 5'-diphosphate:oxidized-thioredoxin 2'-oxidoreductase (EC 1.17.4.1), encoded by 47715_._331_._peg_._2904 and 47715_._331_._peg_._514 and 47715_._331_._peg_._515.
- ATP + CDP ⇌ ADP + CTP in the cytosol. ATP:CDP phosphotransferase (EC 2.7.4.6), encoded by 47715_._331_._peg_._2914.
- ATP + NH3 + UTP ⇌ ADP + Phosphate + CTP + 2 H+ in the cytosol. UTP:ammonia ligase(ADP-forming) (EC 6.3.4.2), encoded by 47715_._331_._peg_._2681 or 47715_._331_._peg_._2188.
- H2O + H+ + dCMP → NH3 + dUMP in the cytosol. dCMP aminohydrolase (EC 3.5.4.12), encoded by 47715_._331_._peg_._528.
- H2O + S-Dihydroorotate ⇌ H+ + N-Carbamoyl-L-aspartate in the cytosol. (S)-Dihydroorotate amidohydrolase (EC 3.5.2.3), encoded by 47715_._331_._peg_._2633.
- ITP + Cytidine ⇌ CMP + H+ + IDP in the cytosol. ITP:cytidine 5'-phosphotransferase (EC 2.7.1.48), encoded by 47715_._331_._peg_._2558.
- ITP + Uridine ⇌ H+ + IDP + UMP in the cytosol. ITP:uridine 5'-phosphotransferase (EC 2.7.1.48), encoded by 47715_._331_._peg_._765.
- GTP + Uridine ⇌ GDP + H+ + UMP in the cytosol. GTP:uridine 5'-phosphotransferase (EC 2.7.1.48), encoded by 47715_._331_._peg_._765.
- ATP + H+ + UMP ⇌ ADP + UDP in the cytosol. ATP:UMP phosphotransferase (EC 2.7.4.14, 2.7.4.22, 2.7.4.4), encoded by 47715_._331_._peg_._2989 or 47715_._331_._peg_._726.
- ATP + Uridine ⇌ ADP + H+ + UMP in the cytosol. ATP:uridine 5'-phosphotransferase (EC 2.7.1.48), encoded by 47715_._331_._peg_._765.
- GTP + Cytidine ⇌ GDP + CMP + H+ in the cytosol. GTP:cytidine 5'-phosphotransferase (EC 2.7.1.-, 2.7.1.48), encoded by 47715_._331_._peg_._765.
- H2O + 2',3'-Cyclic CMP → H+ + 3'-CMP in the cytosol. 2',3'-Cyclic CMP 3'-nucleotidohydrolase (EC 3.1.4.16), encoded by 47715_._331_._peg_._2540.
- H2O + 2',3'-Cyclic UMP → H+ + 3'-UMP in the cytosol. 2',3'-Cyclic UMP 3'-nucleotidohydrolase (EC 3.1.4.16), encoded by 47715_._331_._peg_._2540.
- H2O + 2 ATP + L-Glutamine + H2CO3 → 2 ADP + Phosphate + L-Glutamate + 2 H+ + Carbamoylphosphate in the cytosol. hydrogen-carbonate:L-glutamine amido-ligase (ADP-forming, carbamate-phosphorylating) (EC 6.3.5.5), encoded by 47715_._331_._peg_._2631 and 47715_._331_._peg_._2632.
- L-Aspartate + Carbamoylphosphate → Phosphate + H+ + N-Carbamoyl-L-aspartate in the cytosol. Carbamoyl-phosphate:L-aspartate carbamoyltransferase (EC 2.1.3.2), encoded by 47715_._331_._peg_._2634.
- ATP + Cytidine ⇌ ADP + CMP + H+ in the cytosol. ATP:cytidine 5'-phosphotransferase (EC 2.7.1.-, 2.7.1.213, 2.7.1.48), encoded by 47715_._331_._peg_._765.
- H2O + H+ + Deoxycytidine → NH3 + Deoxyuridine in the cytosol. Deoxycytidine aminohydrolase (EC 3.5.4.14, 3.5.4.5), encoded by 47715_._331_._peg_._601 or 47715_._331_._peg_._735.
- Phosphate + Deoxyuridine ⇌ Uracil + deoxyribose-1-phosphate in the cytosol. deoxyuridine:orthophosphate 2-deoxy-D-ribosyltransferase (EC 2.4.2.1, 2.4.2.23, 2.4.2.3), encoded by 47715_._331_._peg_._1746 or 47715_._331_._peg_._1016.
- Uracil + ribose-5-phosphate → H2O + Pseudouridine 5'-phosphate in the cytosol. uracil hydro-lyase (adding D-ribose 5-phosphate;pseudouridine-5'-phosphate-forming) (EC 3.2.-.-, 4.2.1.70), encoded by 47715_._331_._peg_._2163 and 47715_._331_._peg_._2552 and 47715_._331_._peg_._2638.
- Uracil + PRPP → PPi + H+ + UMP in the cytosol. UMP:diphosphate phospho-alpha-D-ribosyltransferase (EC 2.4.2.9), encoded by 47715_._331_._peg_._1866 and 47715_._331_._peg_._2636.
- Phosphate + Uridine ⇌ Uracil + Ribose 1-phosphate in the cytosol. Uridine:phosphate alpha-D-ribosyltransferase (EC 2.4.2.2, 2.4.2.3), encoded by 47715_._331_._peg_._1016 or 47715_._331_._peg_._2769.
- Phosphate + Cytidine ⇌ Cytosine + Ribose 1-phosphate in the cytosol. Cytidine:orthophosphate alpha-D-ribosyltransferase (EC 2.4.2.2), encoded by 47715_._331_._peg_._1016.
- O2 + S-Dihydroorotate → H2O2 + Orotate in the cytosol. (S)-dihydroorotate:fumarate oxidoreductase (EC 1.3.3.1, 1.3.98.1), encoded by 47715_._331_._peg_._846.
- PRPP + Orotate → PPi + H+ + Orotidylic acid in the cytosol. Orotidine-5'-phosphate:diphosphate phospho-alpha-D-ribosyl-transferase (EC 2.4.2.10), encoded by 47715_._331_._peg_._2628 or 47715_._331_._peg_._867.
- H+ + Orotidylic acid → CO2 + UMP in the cytosol. orotidine-5'-phosphate carboxy-lyase (UMP-forming) (EC 4.1.1.23), encoded by 47715_._331_._peg_._2629.
- H2O + H+ + Cytidine → NH3 + Uridine in the cytosol. Cytidine aminohydrolase (EC 3.5.4.5), encoded by 47715_._331_._peg_._601 or 47715_._331_._peg_._735.
- ATP + UDP ⇌ ADP + UTP in the cytosol. ATP:UDP phosphotransferase (EC 2.7.4.6), encoded by 47715_._331_._peg_._2914.
- H2O + ATP + L-Glutamine + UTP → ADP + Phosphate + L-Glutamate + CTP + 2 H+ in the cytosol. UTP:L-glutamine amido-ligase (ADP-forming) (EC 6.3.4.2), encoded by 47715_._331_._peg_._2681 or 47715_._331_._peg_._2188.
- UTP + Cytidine ⇌ UDP + CMP + H+ in the cytosol. UTP:cytidine 5'-phosphotransferase (EC 2.7.1.48), encoded by 47715_._331_._peg_._765.

Genes: 47715_._331_._peg_._2558, 47715_._331_._peg_._2914, 47715_._331_._peg_._216, 47715_._331_._peg_._2629, 47715_._331_._peg_._528, 47715_._331_._peg_._2628, 47715_._331_._peg_._867, 47715_._331_._peg_._2633, 47715_._331_._peg_._765, 47715_._331_._peg_._2540, 47715_._331_._peg_._1873, 47715_._331_._peg_._2163, 47715_._331_._peg_._2552, 47715_._331_._peg_._2638, 47715_._331_._peg_._1866, 47715_._331_._peg_._2636, 47715_._331_._peg_._2681, 47715_._331_._peg_._2188, 47715_._331_._peg_._2634, 47715_._331_._peg_._2631, 47715_._331_._peg_._2632, 47715_._331_._peg_._601, 47715_._331_._peg_._1016, 47715_._331_._peg_._2769, 47715_._331_._peg_._726, 47715_._331_._peg_._735, 47715_._331_._peg_._846, 47715_._331_._peg_._2904, 47715_._331_._peg_._514, 47715_._331_._peg_._515, 47715_._331_._peg_._2989, 47715_._331_._peg_._1746, 47715_._331_._peg_._2788, 47715_._331_._peg_._2145, 47715_._331_._peg_._959, 47715_._331_._peg_._2095, 47715_._331_._peg_._2828, 47715_._331_._peg_._2567, 47715_._331_._peg_._454

Subsystem: Pyrimidine metabolism